NAD Metabolism in an organism or community that the file does not name
Subsystem of SRR9275248.asm1 (Gibbons-Lab/2021_microbiome_course_data), a genome-scale metabolic model of an organism or community that the file does not name. It holds 4 reactions and 3 genes.
The model file names no subsystems; reactions are grouped by the subsystem or pathway that their identifiers have in BiGG, VMH, KEGG or MetaCyc, so a group may be only a fragment of its pathway.

1. Deamino-NAD+ nucleotidohydrolase, EC 3.6.1.22, 3.6.1.9
   Deamino-NAD+ + H2O -> AMP + 2 H+ + Nicotinate D-ribonucleotide  (cytosol)
   Genes: k141_3_5
   KEGG R03004; MetaNetX MNXR97624

2. 5'-nucleotidase, EC 3.1.3.-, 3.1.3.5
   H2O + Nicotinate D-ribonucleotide -> Nicotinate D-ribonucleoside + Phosphate  (cytosol)
   Genes: k141_31_147
   Rhea 30935, 30936; KEGG R03346; MetaNetX MNXR102027

3. Nicotinate-mononucleotide adenylyltransferase, EC 6.3.5.1
   ATP + Deamino-NAD+ + L-Glutamine + H2O -> AMP + L-Glutamate + H+ + Nicotinamide adenine dinucleotide + Diphosphate  (cytosol)
   Genes: k141_10_12
   Rhea 24384, 24385; KEGG R00257; MetaNetX MNXR97678

4. Nicotinamide ribonucleotide phosphohydrolase, EC 3.1.3.-, 3.1.3.5
   H2O + NMN -> Phosphate + N Ribosylnicotinamide  (cytosol)
   Genes: k141_31_147
   Rhea 30815, 30816; KEGG R02323; MetaNetX MNXR101970

Genes: k141_3_5, k141_10_12, k141_31_147